Purine synthesis in Enterococcus faecalis 7430821 4
Subsystem of AGORA2 Enterococcus faecalis 7430821 4, a genome-scale metabolic model of Enterococcus faecalis 7430821 4, version 2.01. It holds 11 reactions and 13 genes.

1. adenylsuccinate lyase, EC 4.3.2.2
   N6-(1,2-Dicarboxyethyl)-AMP <-> AMP + Fumarate  (cytosol)
   Genes: QAA_RS05430

2. adenylosuccinate lyase, EC 4.3.2.2
   (S)-2-[5-Amino-1-(5-phospho-D-ribosyl)imidazole-4-carboxamido]succinate <-> 5-Amino-1-(5-Phospho-D-ribosyl)imidazole-4-carboxamide + Fumarate  (cytosol)
   Genes: QAA_RS05430

3. Phosphoribosylaminoimidazolecarboxamide Formyltransferase, EC 2.1.2.3
   10-Formyltetrahydrofolate + 5-Amino-1-(5-Phospho-D-ribosyl)imidazole-4-carboxamide <-> 5-Formamido-1-(5-phospho-D-ribosyl)imidazole-4-carboxamide + 5,6,7,8-Tetrahydrofolate  (cytosol)
   Genes: 1151208.3.794_12.peg

4. IMP Cyclohydrolase, EC 2.1.2.3, 3.5.4.10
   Water + IMP <-> 5-Formamido-1-(5-phospho-D-ribosyl)imidazole-4-carboxamide  (cytosol)
   Genes: 1151208.3.794_12.peg

5. Glutamine Phosphoribosyldiphosphate Amidotransferase, EC 2.4.2.14
   L-glutamine + Water + 5-Phospho-alpha-D-ribose 1-diphosphate -> L-glutamate + Diphosphate + 5-Phospho-beta-D-ribosylamine  (cytosol)
   Genes: 1151208.3.791.peg

6. phosphoribosylglycinamide synthetase, EC 6.3.4.13
   ATP + Glycine + 5-Phospho-beta-D-ribosylamine -> ADP + N1-(5-Phospho-D-ribosyl)glycinamide + proton + hydrogenphosphate  (cytosol)
   Genes: 1151208.3.795.peg

7. phosphoribosylglycinamide formyltransferase, irreversible, EC 2.1.2.2
   10-Formyltetrahydrofolate + N1-(5-Phospho-D-ribosyl)glycinamide -> N2-Formyl-N1-(5-phospho-D-ribosyl)glycinamide + proton + 5,6,7,8-Tetrahydrofolate  (cytosol)
   Genes: 1151208.3.793_3.peg

8. Phosphoribosylformylglycinamidine Synthase, EC 6.3.5.3
   ATP + N2-Formyl-N1-(5-phospho-D-ribosyl)glycinamide + L-glutamine + Water -> ADP + 2-(Formamido)-N1-(5-phospho-D-ribosyl)acetamidine + L-glutamate + proton + hydrogenphosphate  (cytosol)
   Genes: 1151208.3.788_7.peg or 1151208.3.789_6.peg or 1151208.3.790_5.peg

9. phosphoribosylaminoimidazole synthase, EC 6.3.3.1
   ATP + 2-(Formamido)-N1-(5-phospho-D-ribosyl)acetamidine -> ADP + 5-amino-1-(5-phospho-D-ribosyl)imidazole + 2 proton + hydrogenphosphate  (cytosol)
   Genes: 1151208.3.792_8.peg

10. Phosphoribosylaminoimidazole carboxylase, EC 4.1.1.21
   5-amino-1-(5-phospho-D-ribosyl)imidazole + ATP + Bicarbonate -> 5-amino-1-(5-phospho-D-ribosyl)imidazole-4-carboxylate + ADP + proton + hydrogenphosphate  (cytosol)
   Genes: 1151208.3.406_9.peg or 1151208.3.785_22.peg or 1151208.3.786_9.peg

11. phosphoribosylaminoimidazolesuccinocarboxamide synthase, EC 6.3.2.6
   5-amino-1-(5-phospho-D-ribosyl)imidazole-4-carboxylate + L-aspartate + ATP -> (S)-2-[5-Amino-1-(5-phospho-D-ribosyl)imidazole-4-carboxamido]succinate + ADP + proton + hydrogenphosphate  (cytosol)
   Genes: 1151208.3.787_10.peg

Genes: QAA_RS05430, 1151208.3.794_12.peg, 1151208.3.406_9.peg, 1151208.3.785_22.peg, 1151208.3.786_9.peg, 1151208.3.793_3.peg, 1151208.3.791.peg, 1151208.3.795.peg, 1151208.3.792_8.peg, 1151208.3.787_10.peg, 1151208.3.788_7.peg, 1151208.3.789_6.peg, 1151208.3.790_5.peg